One subsystem of Bacillota (hariszaf/metabolic_toy_model), a genome-scale metabolic model of an organism or community that the file does not name: 13 reactions and 12 genes.
The model file names no subsystems; reactions are grouped by the subsystem or pathway that their identifiers have in BiGG, VMH, KEGG or MetaCyc, so a group may be only a fragment of its pathway.

- H2O + Nicotinamide ribonucleotide => Phosphate + N-Ribosylnicotinamide in the cytosol. Nicotinamide ribonucleotide phosphohydrolase (EC 3.1.3.5), encoded by ENSB:yHyjRSYMpUlLiX3.
- Phosphate + N-Ribosylnicotinamide <=> H+ + Nicotinamide + Ribose 1-phosphate in the cytosol. N-Ribosylnicotinamide:orthophosphate ribosyltransferase (EC 2.4.2.1), encoded by ENSB:kEy3Z5rwrHkwYal or ENSB:kEy3Z5rwrHkwYal or ENSB:iXTo7XMvExCxtv3.
- H2O + Nicotinamide => NH3 + Niacin in the cytosol. Nicotinamide amidohydrolase (EC 3.5.1.19, 3.5.1.4), encoded by ENSB:rwFJySUngc1H21f.
- H2O + ATP + PRPP + Niacin => ADP + Phosphate + PPi + H+ + Nicotinate ribonucleotide in the cytosol. nicotinic acid mononucleotide pyrophosphorylase (EC 2.4.2.11, 6.3.4.21), encoded by ENSB:RtSrt6tymJ2NRGr.
- H2O + Nicotinate ribonucleotide => Phosphate + Nicotinate D-ribonucleoside in the cytosol. Nicotinate D-ribonucleotide phosphohydrolase (EC 3.1.3.5), encoded by ENSB:yHyjRSYMpUlLiX3.
- Phosphate + Nicotinate D-ribonucleoside <=> H+ + Niacin + Ribose 1-phosphate in the cytosol. Nicotinate D-ribonucleoside:orthophosphate ribosyltransferase (EC 2.4.2.1), encoded by ENSB:kEy3Z5rwrHkwYal or ENSB:iXTo7XMvExCxtv3.
- PPi + Nicotinate ribonucleotide <=> PRPP + Niacin in the cytosol. Nicotinate D-ribonucleotide:diphosphate phosphoribosyltransferase (EC 2.4.2.11), encoded by ENSB:RtSrt6tymJ2NRGr.
- H+ + PRPP + Quinolinate => CO2 + PPi + Nicotinate ribonucleotide in the cytosol. Nicotinate-nucleotide:pyrophosphate phosphoribosyltransferase (carboxylating) (EC 2.4.2.19), encoded by ENSB:Yn3i2G9vAzbUyQ-.
- H2O + Nicotinamide ribonucleotide <=> NH3 + Nicotinate ribonucleotide in the cytosol. Nicotinamide-D-ribonucleotide amidohydrolase (EC 3.5.1.42), encoded by ENSB:_uL9fG-LUR-3UHG.
- ATP + NAD => NADP + ADP + H+ in the cytosol. ATP:NAD+ 2'-phosphotransferase (EC 2.7.1.23), encoded by ENSB:YUQKfgT-hirVn1U or ENSB:tzPIu0eNoPO7iI8.
- O2 + L-Aspartate => H2O2 + H+ + Iminoaspartate in the cytosol. L-aspartate:oxygen oxidoreductase (EC 1.4.3.16), encoded by ENSB:M6Z2xlEbBfQUgdb.
- Glycerone-phosphate + Iminoaspartate => 2 H2O + Phosphate + Quinolinate in the cytosol. glycerone phosphate:iminosuccinate alkyltransferase (cyclizing) (EC 2.5.1.72), encoded by ENSB:1l4wm8_07XVlIvu.
- ATP + NH3 + Deamido-NAD => NAD + PPi + AMP + 2 H+ in the cytosol. deamido-NAD+:ammonia ligase (AMP-forming) (EC 6.3.1.5, 6.3.5.1), encoded by ENSB:oXuz637Pkk6mopO.

Genes: ENSB:1l4wm8_07XVlIvu, ENSB:yHyjRSYMpUlLiX3, ENSB:_uL9fG-LUR-3UHG, ENSB:Yn3i2G9vAzbUyQ-, ENSB:rwFJySUngc1H21f, ENSB:kEy3Z5rwrHkwYal, ENSB:iXTo7XMvExCxtv3, ENSB:RtSrt6tymJ2NRGr, ENSB:YUQKfgT-hirVn1U, ENSB:tzPIu0eNoPO7iI8, ENSB:M6Z2xlEbBfQUgdb, ENSB:oXuz637Pkk6mopO

Subsystem: Nicotinate and nicotinamide metabolism